One subsystem of Path2Models BMID000000141653, a genome-scale metabolic model of Caldisericum exile (strain DSM 21853 / NBRC 104410 / AZM16c01): 2 reactions and 3 genes.
The model assigns no subsystems; reactions are grouped by the KEGG pathway of their KEGG reaction, so a group may be only a fragment of its pathway. Arrows are two-way because the pipeline did not curate directions.

1. D-alanine:D-alanine ligase (ADP-forming), EC 6.3.2.4
   H(+) + D-alanyl-D-alanine + ADP + phosphate <-> 2 D-alanine zwitterion + ATP  (intracellular)
   Genes: CSE_11780 or CSE_14320

2. alanine racemase, EC 5.1.1.1
   D-alanine zwitterion <-> L-alanine zwitterion  (intracellular)
   Genes: CSE_10580

Subsystem: D-Alanine metabolism